Pseudomonas_E_sp_S8_bc07_testmultiplegenomes (TheMEMOLab/SalmonMicrobialGenomeAtlas_SMGA): Glutathione metabolism
Organism: an organism or community that the file does not name
6 reactions and 17 genes.
The model file names no subsystems; reactions are grouped by the subsystem or pathway that their identifiers have in BiGG, VMH, KEGG or MetaCyc, so a group may be only a fragment of its pathway.

1. glutathione NADP plus oxidoreductase, EC 1.6.4.2, 1.8.1.7
   Nicotinamide adenine dinucleotide phosphate + 2 Reduced glutathione <=> H+ + Nicotinamide adenine dinucleotide phosphate - reduced + Oxidized glutathione  (cytosol)
   Genes: Pseudomonas_E_sp._S8_bc07__testmultiplegenomes.RAST.CDS.1239

2. glutathione hydrogen peroxide oxidoreductase, EC 1.11.1.9
   Hydrogen peroxide + 2 Reduced glutathione => 2 H2O + Oxidized glutathione  (cytosol)
   Genes: Pseudomonas_E_sp._S8_bc07__testmultiplegenomes.RAST.CDS.6636 or Pseudomonas_E_sp._S8_bc07__testmultiplegenomes.RAST.CDS.6797 or Pseudomonas_E_sp._S8_bc07__testmultiplegenomes.RAST.CDS.3472

3. glutathione gamma glutamylaminopeptidase, EC 2.3.2.2, 3.4.19.13
   H2O + Reduced glutathione <=> L-Glutamate + Cys Gly  (cytosol)
   Genes: Pseudomonas_E_sp._S8_bc07__testmultiplegenomes.RAST.CDS.354 or Pseudomonas_E_sp._S8_bc07__testmultiplegenomes.RAST.CDS.1100 or Pseudomonas_E_sp._S8_bc07__testmultiplegenomes.RAST.CDS.5599 or Pseudomonas_E_sp._S8_bc07__testmultiplegenomes.RAST.CDS.353 or Pseudomonas_E_sp._S8_bc07__testmultiplegenomes.RAST.CDS.351 or Pseudomonas_E_sp._S8_bc07__testmultiplegenomes.RAST.CDS.352

4. L cysteinylglycine dipeptidase, EC 3.4.11.1, 3.4.11.2, 3.4.11.23
   H2O + Cys Gly <=> Glycine + L-Cysteine  (cytosol)
   Genes: (Pseudomonas_E_sp._S8_bc07__testmultiplegenomes.RAST.CDS.1729 or Pseudomonas_E_sp._S8_bc07__testmultiplegenomes.RAST.CDS.3214) or Pseudomonas_E_sp._S8_bc07__testmultiplegenomes.RAST.CDS.4711 or Pseudomonas_E_sp._S8_bc07__testmultiplegenomes.RAST.CDS.600 or Pseudomonas_E_sp._S8_bc07__testmultiplegenomes.RAST.CDS.3344

5. L glutamate L cysteine gamma ligase ADP forming, EC 6.3.2.2
   ATP + L-Glutamate + L-Cysteine => H+ + ADP + Phosphate + Gamma-L-Glutamyl-L-cysteine  (cytosol)
   Genes: Pseudomonas_E_sp._S8_bc07__testmultiplegenomes.RAST.CDS.4178

6. gamma L glutamyl L cysteine glycine ligase ADP forming, EC 6.3.2.3
   ATP + Glycine + Gamma-L-Glutamyl-L-cysteine => H+ + ADP + Phosphate + Reduced glutathione  (cytosol)
   Genes: Pseudomonas_E_sp._S8_bc07__testmultiplegenomes.RAST.CDS.4956